One subsystem of AGORA2 Escherichia coli 2848050, a genome-scale metabolic model of Escherichia coli 2848050, version 2.01: 13 reactions and 11 genes.

1. ATP:Pantothenate 4-Phosphotransferase, EC 2.7.1.33
   ATP + pantetheine ⇌ ADP + proton + Pantetheine 4-phosphate  (cytosol)
   Genes: 1116127.3.3630_7.peg

2. Phosphopantetheine Adenylyltransferase (Ec 2.7.7.3)
   ATP + proton + Pantetheine 4-phosphate → Dephospho-CoA + Diphosphate  (cytosol)
   Genes: 1116127.3.3952_15.peg

3. Dephospho Coenzyme A Kinase, EC 2.7.1.24
   ATP + Dephospho-CoA → ADP + Coenzyme A + proton  (cytosol)
   Genes: 1116127.3.102_12.peg

4. 2 dehydropantoate formaldehyde lyase 3 methyl 2 oxobutanoate forming
   2-Dehydropantoate ⇌ 3-methyl-2-oxobutanoate + formaldehyde  (cytosol)
   Genes: EC2848050_RS22205

5. 3-methyl-2-oxobutanoate hydroxymethyltransferase, EC 2.1.2.11
   3-methyl-2-oxobutanoate + Water + 5,10-Methylenetetrahydrofolate → 2-Dehydropantoate + 5,6,7,8-Tetrahydrofolate  (cytosol)
   Genes: 1116127.3.135.peg

6. 2-dehydropantoate 2-reductase, EC 1.1.1.169
   2-Dehydropantoate + proton + Nicotinamide adenine dinucleotide phosphate - reduced → Nicotinamide adenine dinucleotide phosphate + (R)-Pantoate  (cytosol)
   Genes: 1116127.3.406.peg

7. pantothenate synthase, EC 6.3.2.1
   beta-alanine + ATP + (R)-Pantoate → AMP + proton + (R)-Pantothenate + Diphosphate  (cytosol)
   Genes: 1116127.3.134.peg

8. Pantothenate Kinase, EC 2.7.1.33
   ATP + (R)-Pantothenate → D-4-Phosphopantothenate + ADP + proton  (cytosol)
   Genes: 1116127.3.3630_7.peg

9. Phosphopantothenate-Cysteine Ligase, EC 6.3.2.-, 6.3.2.5
   D-4-Phosphopantothenate + ATP + L-cysteine → N-((R)-4-Phosphopantothenoyl)-L-cysteine + AMP + proton + Diphosphate  (cytosol)
   Genes: EC2848050_RS20150

10. Phosphopantothenoylcysteine Decarboxylase, EC 4.1.1.36
   N-((R)-4-Phosphopantothenoyl)-L-cysteine + proton → Carbon dioxide + Pantetheine 4-phosphate  (cytosol)
   Genes: 1116127.3.3957.peg

11. (R)-4-Phosphopantothenate:L-Cysteine Ligase Ec:6.3.2.5
   D-4-Phosphopantothenate + CTP + L-cysteine → N-((R)-4-Phosphopantothenoyl)-L-cysteine + CMP + proton + Diphosphate  (cytosol)
   Genes: 1116127.3.3957.peg

12. acyl-carrier protein synthase, EC 2.7.8.7
   apoprotein + Coenzyme A → acyl carrier protein + proton + adenosine 3,5-bismonophosphate(4-)  (cytosol)
   Genes: EC2848050_RS14475

13. [acyl-carrier-protein] phosphodiesterase, EC 3.1.4.14
   acyl carrier protein + Water → apoprotein + proton + Pantetheine 4-phosphate  (cytosol)
   Genes: EC2848050_RS01910

Genes: EC2848050_RS22205, EC2848050_RS14475, EC2848050_RS01910, 1116127.3.102_12.peg, 1116127.3.406.peg, 1116127.3.135.peg, 1116127.3.134.peg, 1116127.3.3630_7.peg, 1116127.3.3957.peg, EC2848050_RS20150, 1116127.3.3952_15.peg

Subsystem: CoA synthesis